# Cardiolipin Biosynthesis CL(15:0/19:0/i-22:0/23:0) (SMP0222124)

Organism: Homo sapiens
Category: Metabolite Pathway / Metabolic

## Description
Cardiolipin (CL) is an important component of the inner mitochondrial membrane where it constitutes about 20% of the total lipid composition. It is essential for the optimal function of numerous enzymes that are involved in mitochondrial energy metabolism (Wikipedia). Cardiolipin biosynthesis occurs mainly in the mitochondria, but there also exists an alternative synthesis route for CDP-diacylglycerol that takes place in the endoplasmic reticulum. This second route may supplement this pathway. All membrane-localized enzymes are coloured dark green in the image. First, dihydroxyacetone phosphate (or glycerone phosphate) from glycolysis is used by the cytosolic enzyme glycerol-3-phosphate dehydrogenase [NAD(+)] to synthesize sn-glycerol 3-phosphate. Second, the mitochondrial outer membrane enzyme glycerol-3-phosphate acyltransferase esterifies an acyl-group to the sn-1 position of sn-glycerol 3-phosphate to form 1-acyl-sn-glycerol 3-phosphate (lysophosphatidic acid or LPA). Third, the enzyme 1-acyl-sn-glycerol-3-phosphate acyltransferase converts LPA into phosphatidic acid (PA or 1,2-diacyl-sn-glycerol 3-phosphate) by esterifying an acyl-group to the sn-2 position of the glycerol backbone. PA is then transferred to the inner mitochondrial membrane to continue cardiolipin synthesis. Fourth, magnesium-dependent phosphatidate cytidylyltransferase catalyzes the conversion of PA into CDP-diacylglycerol. Fifth, CDP-diacylglycerol--glycerol-3-phosphate 3-phosphatidyltransferase synthesizes phosphatidylglycerophosphate (PGP). Sixth, phosphatidylglycerophosphatase and protein-tyrosine phosphatase dephosphorylates PGP to form phosphatidylglycerol (PG). Last, cardiolipin synthase catalyzes the synthesis of cardiolipin by transferring a phosphatidyl group from a second CDP-diacylglycerol to PG. It requires a divalent metal cation cofactor.

## Reactions among these elements
1. Dihydroxyacetone phosphate + NADH => Glycerol 3-phosphate + NAD; enzyme: Glycerol-3-phosphate dehydrogenase [NAD(+)], cytoplasmic (GPD1)
2. CDP-DG(15:0/15:0) + Glycerol 3-phosphate => PGP(15:0/15:0) + Cytidine monophosphate; enzyme: CDP-diacylglycerol--glycerol-3-phosphate 3-phosphatidyltransferase, mitochondrial

## Proteins
Glycerol-3-phosphate dehydrogenase [NAD(+)], cytoplasmic (GPD1, P21695); 1-Acyl-sn-glycerol-3-phosphate acyltransferase epsilon (AGPAT5, Q9NUQ2); Phosphatidate cytidylyltransferase 2 (CDS2, O95674); CDP-diacylglycerol--glycerol-3-phosphate 3-phosphatidyltransferase, mitochondrial (PGS1, Q32NB8); Phosphatidylglycerophosphatase and protein-tyrosine phosphatase 1 (PTPMT1, Q8WUK0); Cardiolipin synthase (CRLS1, Q9UJA2); Glycerol-3-phosphate acyltransferase

## Genes in the diagram
GPAM

## Metabolites
CDP-DG(15:0/15:0); Coenzyme A; Cytidine monophosphate; Cytidine triphosphate; Dihydroxyacetone phosphate; Glycerol 3-phosphate; Hydrogen Ion; LysoPA(15:0/0:0); NAD; NADH; Oleoyl-CoA; PA(15:0/15:0); PG(16:0/16:0); PGP(15:0/15:0); Phosphate; Pyrophosphate; Tetradecanoyl-CoA ; Water

## References
PMID 16678169, PMID 21173190, PMID 22409430, PMID 18238778, PMID 16460752, PMID 24549054, PMID 7772607, PMID 14702039, PMID 17974005